Isoquinoline alkaloid biosynthesis in Treponema pallidum (strain Nichols)
Subsystem of Path2Models BMID000000140597, a genome-scale metabolic model of Treponema pallidum (strain Nichols). It holds 2 reactions and 1 gene.
The model assigns no subsystems; reactions are grouped by the KEGG pathway of their KEGG reaction, so a group may be only a fragment of its pathway. Arrows are two-way because the pipeline did not curate directions.

1. L-tyrosine:2-oxoglutarate aminotransferase, EC 2.6.1.1, 2.6.1.5, 2.6.1.57, 2.6.1.9
   2-oxoglutarate + L-tyrosine zwitterion ⇌ 3-(4-hydroxyphenyl)pyruvate + L-glutamate  (intracellular)
   Genes: TP0223

2. L-Tyrosine:oxygen oxidoreductase (deaminating), EC 1.4.3.2
   H(+) + H2O + dioxygen + L-tyrosine zwitterion ⇌ H(+) + NH4(+) + 3-(4-hydroxyphenyl)pyruvate + hydrogen peroxide  (intracellular)
   Genes: TP0223